soybeangeorge (diCenzo-Lab/011_2023_Soybean_FBA): steviol glucoside biosynthesis (rebaudioside A biosynthesis)
Organism: an organism or community that the file does not name
10 reactions and 5 genes.
The model file names no subsystems; reactions are grouped by the subsystem or pathway that their identifiers have in BiGG, VMH, KEGG or MetaCyc, so a group may be only a fragment of its pathway.

- UDP-α-D-glucose + steviol => H+ + UDP + steviolmonoside in the cytosol. steviol UDP glucosyltransferase, encoded by GN7V-41738 or GN7V-65017.
- UDP-α-D-glucose + steviolmonoside => H+ + UDP + rubusoside in the cytosol. steviolmonoside 19-O-UDP glucosyltransferase, encoded by GN7V-44499 or GN7V-44080 or GN7V-61306.
- UDP-α-D-glucose + rubusoside => H+ + UDP + stevioside in the cytosol. rubusoside 2'-O-UDP glucosyltransferase, no gene assigned.
- UDP-α-D-glucose + stevioside => H+ + UDP + rebaudioside A in the cytosol. stevioside 3'-O-UDP glucosyltransferase, no gene assigned.
- UDP-α-D-glucose + steviolmonoside => H+ + UDP + steviolbioside in the cytosol. steviolmonoside 2'-O-UDP glucosyltransferase, no gene assigned.
- UDP-α-D-glucose + steviolbioside => H+ + UDP + stevioside in the cytosol. steviolbioside 19-O-UDP glucosyltransferase, encoded by GN7V-44499 or GN7V-44080 or GN7V-61306.
- UDP-α-D-glucose + steviolbioside => H+ + UDP + rebaudioside B in the cytosol. steviolbioside 3'-O-UDP glucosyltransferase, no gene assigned.
- UDP-α-D-glucose + rebaudioside B => H+ + UDP + rebaudioside A in the cytosol. bebaudioside B 19-O-UDP glucosyltransferase, encoded by GN7V-44499 or GN7V-44080 or GN7V-61306.
- UDP-α-D-glucose + steviol => H+ + UDP + 19-O-β-glucopyranosyl-steviol in the cytosol. steviol 19-O-UDP glucosyltransferase, encoded by GN7V-44499 or GN7V-44080 or GN7V-61306.
- UDP-α-D-glucose + 19-O-β-glucopyranosyl-steviol => H+ + UDP + rubusoside in the cytosol. 19-O-β-glucopyranosyl steviol 13-O-glucosyltransferase, encoded by GN7V-41738 or GN7V-65017.

Genes: GN7V-41738, GN7V-65017, GN7V-44499, GN7V-44080, GN7V-61306